Mada85 (Talon-Jost/SynCom): hypotaurine degradation
Organism: an organism or community that the file does not name
24 reactions and 14 genes.

reaction | equation | compartment | EC | gene rule | PMID
rxn00196_c0: 2,5-dioxopentanoate:NADP+ 5-oxidoreductase | H2O + NADP + 2,5-Dioxopentanoate ⇌ 2 H+ + 2-Oxoglutarate + NADPH | cytosol | 1.2.1.26 | gnl_DSMZ_unitig_0_quiver_consensus_1029169_1030584 or gnl_DSMZ_unitig_0_quiver_consensus_1041506_1042924 or gnl_DSMZ_unitig_0_quiver_consensus_1611197_1609722 or gnl_DSMZ_unitig_0_quiver_consensus_2522823_2521333 or gnl_DSMZ_unitig_0_quiver_consensus_2972428_2973930 or gnl_DSMZ_unitig_0_quiver_consensus_3159363_3157924 or gnl_DSMZ_unitig_0_quiver_consensus_3275098_3273671 | -
rxn00506_c0: Acetaldehyde:NAD+ oxidoreductase | H2O + NAD + Acetaldehyde → 2 H+ + NADH + Acetate | cytosol | 1.2.1.5 | gnl_DSMZ_unitig_0_quiver_consensus_1029169_1030602 or gnl_DSMZ_unitig_0_quiver_consensus_1041506_1042924 or gnl_DSMZ_unitig_0_quiver_consensus_1611197_1609722 or gnl_DSMZ_unitig_0_quiver_consensus_2522847_2521372 or gnl_DSMZ_unitig_0_quiver_consensus_2972428_2973930 or gnl_DSMZ_unitig_0_quiver_consensus_3159363_3157924 | -
rxn00653_c0: 3-aminopropanal:NAD+ oxidoreductase | 2 H+ + NADH + beta-Alanine ⇌ H2O + NAD + 3-Aminopropanal | cytosol | 1.2.1.19, 1.5.1.35 | gnl_DSMZ_unitig_0_quiver_consensus_1029175_1030575 or gnl_DSMZ_unitig_0_quiver_consensus_1041506_1042924 or gnl_DSMZ_unitig_0_quiver_consensus_1611197_1609722 or gnl_DSMZ_unitig_0_quiver_consensus_2522847_2521372 or gnl_DSMZ_unitig_0_quiver_consensus_2972428_2973930 or gnl_DSMZ_unitig_0_quiver_consensus_3159363_3157924 | -
rxn01286_c0: D-Glyceraldehyde:NAD+ oxidoreductase | H2O + NAD + D-Glyceraldehyde → 2 H+ + NADH + Glycerate | cytosol | 1.2.1.3, 1.1.1.70 | gnl_DSMZ_unitig_0_quiver_consensus_1029169_1030584 or gnl_DSMZ_unitig_0_quiver_consensus_1041506_1042924 or gnl_DSMZ_unitig_0_quiver_consensus_1611197_1609722 or gnl_DSMZ_unitig_0_quiver_consensus_2972428_2973930 or gnl_DSMZ_unitig_0_quiver_consensus_3159363_3157924 | -
rxn01459_c0: 4-Aminobutyraldehyde:NAD+ oxidoreductase | H2O + NADP + 4-Aminobutanal → 2 H+ + NADPH + GABA | cytosol | 1.2.1.3, 1.1.1.70 | gnl_DSMZ_unitig_0_quiver_consensus_1029169_1030584 or gnl_DSMZ_unitig_0_quiver_consensus_1041506_1042924 or gnl_DSMZ_unitig_0_quiver_consensus_1611197_1609722 or gnl_DSMZ_unitig_0_quiver_consensus_2972428_2973930 or gnl_DSMZ_unitig_0_quiver_consensus_3159363_3157924 | -
rxn01851_c0: 4-aminobutanal:NAD+ 1-oxidoreductase | H2O + NAD + 4-Aminobutanal → 2 H+ + NADH + GABA | cytosol | 1.2.1.19, 1.5.1.35 | gnl_DSMZ_unitig_0_quiver_consensus_1029175_1030575 or gnl_DSMZ_unitig_0_quiver_consensus_1041506_1042924 or gnl_DSMZ_unitig_0_quiver_consensus_1611197_1609722 or gnl_DSMZ_unitig_0_quiver_consensus_2972428_2973930 or gnl_DSMZ_unitig_0_quiver_consensus_3159363_3157924 | -
rxn01937_c0: Indole-3-acetaldehyde:NAD+ oxidoreductase | H2O + NAD + Indoleacetaldehyde ⇌ 2 H+ + NADH + Indoleacetate | cytosol | 1.2.1.3, 1.1.1.70 | gnl_DSMZ_unitig_0_quiver_consensus_1029169_1030584 or gnl_DSMZ_unitig_0_quiver_consensus_1041506_1042924 or gnl_DSMZ_unitig_0_quiver_consensus_1611197_1609722 or gnl_DSMZ_unitig_0_quiver_consensus_2972428_2973930 or gnl_DSMZ_unitig_0_quiver_consensus_3159363_3157924 | -
rxn02106_c0: 2-Propyn-1-al:NAD+ oxidoreductase | H2O + NAD + 2-Propyn-1-al ⇌ 2 H+ + NADH + Propynoate | cytosol | 1.2.1.3, 1.1.1.70 | gnl_DSMZ_unitig_0_quiver_consensus_1029169_1030584 or gnl_DSMZ_unitig_0_quiver_consensus_1041506_1042924 or gnl_DSMZ_unitig_0_quiver_consensus_1611197_1609722 or gnl_DSMZ_unitig_0_quiver_consensus_2972428_2973930 or gnl_DSMZ_unitig_0_quiver_consensus_3159363_3157924 | -
rxn02122_c0: D-Glucuronolactone:NAD+ oxidoreductase | 2 H2O + NAD + Glucurone → 3 H+ + NADH + D-Glucarate | cytosol | 1.2.1.3, 1.1.1.70 | gnl_DSMZ_unitig_0_quiver_consensus_1029169_1030584 or gnl_DSMZ_unitig_0_quiver_consensus_1041506_1042924 or gnl_DSMZ_unitig_0_quiver_consensus_1611197_1609722 or gnl_DSMZ_unitig_0_quiver_consensus_2972428_2973930 or gnl_DSMZ_unitig_0_quiver_consensus_3159363_3157924 | -
rxn02350_c0: 4-Trimethylammoniobutanal:NAD+ 1-oxidoreductase | H2O + NAD + 4-Trimethylammoniobutanal ⇌ 2 H+ + NADH + gamma-butyrobetaine | cytosol | 1.2.1.47 | gnl_DSMZ_unitig_0_quiver_consensus_1029169_1030584 or gnl_DSMZ_unitig_0_quiver_consensus_1041464_1042942 or gnl_DSMZ_unitig_0_quiver_consensus_1611203_1609761 or gnl_DSMZ_unitig_0_quiver_consensus_2522823_2521333 or gnl_DSMZ_unitig_0_quiver_consensus_2972428_2973930 or gnl_DSMZ_unitig_0_quiver_consensus_3159330_3157921 or gnl_DSMZ_unitig_0_quiver_consensus_3275098_3273671 | -
rxn02364_c0: 3,4-Dihydroxyphenylacetaldehyde:NAD+ oxidoreductase | H2O + NAD + Protocatechuatealdehyde ⇌ 2 H+ + NADH + Homoprotocatechuate | cytosol | 1.2.1.29 | gnl_DSMZ_unitig_0_quiver_consensus_1029169_1030602 or gnl_DSMZ_unitig_0_quiver_consensus_1041506_1042924 or gnl_DSMZ_unitig_0_quiver_consensus_1611197_1609722 or gnl_DSMZ_unitig_0_quiver_consensus_2522847_2521372 or gnl_DSMZ_unitig_0_quiver_consensus_2972428_2973930 or gnl_DSMZ_unitig_0_quiver_consensus_3159363_3157924 | -
rxn02729_c0: (S)-Methylmalonate semialdehyde:NAD+ oxidoreductase | H2O + NAD + 3-Oxo-2-methylpropanoate ⇌ 2 H+ + NADH + Methylmalonate | cytosol | 1.2.1.3, 1.1.1.70 | gnl_DSMZ_unitig_0_quiver_consensus_1029169_1030584 or gnl_DSMZ_unitig_0_quiver_consensus_1041506_1042924 or gnl_DSMZ_unitig_0_quiver_consensus_1611197_1609722 or gnl_DSMZ_unitig_0_quiver_consensus_2972428_2973930 or gnl_DSMZ_unitig_0_quiver_consensus_3159363_3157924 | -
rxn02853_c0: Imidazole acetaldehyde:NAD+ oxidoreductase | H2O + NAD + Imidazole acetaldehyde ⇌ 2 H+ + NADH + 4-Imidazoleacetate | cytosol | 1.2.1.3, 1.1.1.70 | gnl_DSMZ_unitig_0_quiver_consensus_1029169_1030584 or gnl_DSMZ_unitig_0_quiver_consensus_1041506_1042924 or gnl_DSMZ_unitig_0_quiver_consensus_1611197_1609722 or gnl_DSMZ_unitig_0_quiver_consensus_2972428_2973930 or gnl_DSMZ_unitig_0_quiver_consensus_3159363_3157924 | -
rxn03106_c0: 3alpha,7alpha-Dihydroxy-5beta-cholestan-26-al:NAD+ oxidoreductase | H2O + NAD + 3alpha,7alpha-Dihydroxy-5beta-cholestan-26-al ⇌ 2 H+ + NADH + 3alpha,7alpha-Dihydroxy-5beta-cholestanate | cytosol | 1.2.1.3, 1.1.1.70 | gnl_DSMZ_unitig_0_quiver_consensus_1029169_1030584 or gnl_DSMZ_unitig_0_quiver_consensus_1041506_1042924 or gnl_DSMZ_unitig_0_quiver_consensus_1611197_1609722 or gnl_DSMZ_unitig_0_quiver_consensus_2972428_2973930 or gnl_DSMZ_unitig_0_quiver_consensus_3159363_3157924 | -
rxn03335_c0: 3,4-Dihydroxymandelaldehyde:NAD+ oxidoreductase | H2O + NAD + 3,4-Dihydroxymandelaldehyde ⇌ 2 H+ + NADH + Dihydroxymandelic acid | cytosol | 1.2.1.5 | gnl_DSMZ_unitig_0_quiver_consensus_1029169_1030602 or gnl_DSMZ_unitig_0_quiver_consensus_1041506_1042924 or gnl_DSMZ_unitig_0_quiver_consensus_1611197_1609722 or gnl_DSMZ_unitig_0_quiver_consensus_2522847_2521372 or gnl_DSMZ_unitig_0_quiver_consensus_2972428_2973930 or gnl_DSMZ_unitig_0_quiver_consensus_3159363_3157924 | -
rxn03343_c0: 3-Methoxy-4-hydroxyphenylglycolaldehyde:NAD+ oxidoreductase | H2O + NAD + 3-Methoxy-4-hydroxyphenylglycolaldehyde ⇌ 2 H+ + NADH + Vanillylmandelic acid | cytosol | 1.2.1.5 | gnl_DSMZ_unitig_0_quiver_consensus_1029169_1030602 or gnl_DSMZ_unitig_0_quiver_consensus_1041506_1042924 or gnl_DSMZ_unitig_0_quiver_consensus_1611197_1609722 or gnl_DSMZ_unitig_0_quiver_consensus_2522847_2521372 or gnl_DSMZ_unitig_0_quiver_consensus_2972428_2973930 or gnl_DSMZ_unitig_0_quiver_consensus_3159363_3157924 | -
rxn03354_c0: 5-Hydroxyindoleacetaldehyde:NAD+ oxidoreductase | H2O + NAD + 5-Hydroxyindoleacetaldehyde ⇌ 2 H+ + NADH + 5-Hydroxyindoleacetate | cytosol | 1.2.1.3, 1.1.1.70 | gnl_DSMZ_unitig_0_quiver_consensus_1029169_1030584 or gnl_DSMZ_unitig_0_quiver_consensus_1041506_1042924 or gnl_DSMZ_unitig_0_quiver_consensus_1611197_1609722 or gnl_DSMZ_unitig_0_quiver_consensus_2972428_2973930 or gnl_DSMZ_unitig_0_quiver_consensus_3159363_3157924 | -
rxn03423_c0: N4-Acetylaminobutanal:NAD+ oxidoreductase | H2O + NAD + N4-Acetylaminobutanal ⇌ 2 H+ + NADH + 4-Acetamidobutanoate | cytosol | 1.2.1.3, 1.1.1.70 | gnl_DSMZ_unitig_0_quiver_consensus_1029169_1030584 or gnl_DSMZ_unitig_0_quiver_consensus_1041506_1042924 or gnl_DSMZ_unitig_0_quiver_consensus_1611197_1609722 or gnl_DSMZ_unitig_0_quiver_consensus_2972428_2973930 or gnl_DSMZ_unitig_0_quiver_consensus_3159363_3157924 | -
rxn03598_c0: Chloroacetaldehyde:NAD+ oxidoreductase | H2O + NAD + 2-Chloroethanal ⇌ 2 H+ + NADH + Chloroacetic acid | cytosol | 1.2.1.3, 1.1.1.70 | gnl_DSMZ_unitig_0_quiver_consensus_1029169_1030584 or gnl_DSMZ_unitig_0_quiver_consensus_1041506_1042924 or gnl_DSMZ_unitig_0_quiver_consensus_1611197_1609722 or gnl_DSMZ_unitig_0_quiver_consensus_2972428_2973930 or gnl_DSMZ_unitig_0_quiver_consensus_3159363_3157924 | -
rxn03924_c0: taurine:pyruvate aminotransferase | Pyruvate + Taurine ⇌ L-Alanine + Sulfoacetaldehyde | cytosol | 2.6.1.77 | gnl_DSMZ_unitig_0_quiver_consensus_1028478_1027147 | -
rxn04234_c0: Aldehyde:NAD+ oxidoreductase | H2O + NAD + Perillaldehyde ⇌ 2 H+ + NADH + Perillic acid | cytosol | 1.2.1.3, 1.1.1.70 | gnl_DSMZ_unitig_0_quiver_consensus_1029169_1030584 or gnl_DSMZ_unitig_0_quiver_consensus_1041506_1042924 or gnl_DSMZ_unitig_0_quiver_consensus_1611197_1609722 or gnl_DSMZ_unitig_0_quiver_consensus_2972428_2973930 or gnl_DSMZ_unitig_0_quiver_consensus_3159363_3157924 | -
rxn09975_c0: 1-octanal dehydrogenase (NAD+) | H2O + NAD + octanal ⇌ 2 H+ + NADH + octanoate | cytosol | 1.2.1.3, 1.1.1.70 | gnl_DSMZ_unitig_0_quiver_consensus_1029169_1030584 or gnl_DSMZ_unitig_0_quiver_consensus_1041506_1042924 or gnl_DSMZ_unitig_0_quiver_consensus_1611197_1609722 or gnl_DSMZ_unitig_0_quiver_consensus_2972428_2973930 or gnl_DSMZ_unitig_0_quiver_consensus_3159363_3157924 | -
rxn19124_c0: fatty aldehyde dehydrogenase | H2O + NAD + 1-Octanal ⇌ 2 H+ + NADH + octanoate | cytosol | 1.2.1.3, 1.1.1.70 | gnl_DSMZ_unitig_0_quiver_consensus_1029169_1030584 or gnl_DSMZ_unitig_0_quiver_consensus_1041506_1042924 or gnl_DSMZ_unitig_0_quiver_consensus_1611197_1609722 or gnl_DSMZ_unitig_0_quiver_consensus_2972428_2973930 or gnl_DSMZ_unitig_0_quiver_consensus_3159363_3157924 | -
rxn33160_c0: 3-Butyn-1-al:NAD+ oxidoreductase | H2O + NAD + 3-Butyn-1-al ⇌ 2 H+ + NADH + 3-Butynoate | cytosol | 1.2.1.3, 1.1.1.70 | gnl_DSMZ_unitig_0_quiver_consensus_1029169_1030584 or gnl_DSMZ_unitig_0_quiver_consensus_1041506_1042924 or gnl_DSMZ_unitig_0_quiver_consensus_1611197_1609722 or gnl_DSMZ_unitig_0_quiver_consensus_2972428_2973930 or gnl_DSMZ_unitig_0_quiver_consensus_3159363_3157924 | -

Genes: gnl_DSMZ_unitig_0_quiver_consensus_1029169_1030584, gnl_DSMZ_unitig_0_quiver_consensus_1041506_1042924, gnl_DSMZ_unitig_0_quiver_consensus_1611197_1609722, gnl_DSMZ_unitig_0_quiver_consensus_2522823_2521333, gnl_DSMZ_unitig_0_quiver_consensus_2972428_2973930, gnl_DSMZ_unitig_0_quiver_consensus_3159363_3157924, gnl_DSMZ_unitig_0_quiver_consensus_3275098_3273671, gnl_DSMZ_unitig_0_quiver_consensus_1029169_1030602, gnl_DSMZ_unitig_0_quiver_consensus_2522847_2521372, gnl_DSMZ_unitig_0_quiver_consensus_1029175_1030575, gnl_DSMZ_unitig_0_quiver_consensus_1041464_1042942, gnl_DSMZ_unitig_0_quiver_consensus_1611203_1609761, gnl_DSMZ_unitig_0_quiver_consensus_3159330_3157921, gnl_DSMZ_unitig_0_quiver_consensus_1028478_1027147